Ubiquinone and other terpenoid-quinone biosynthesis in Pseudoflavonifractor capillosus (metagenomic species pangenome msp_1584)
Subsystem of Gut microbiome atlas model msp_1584, a genome-scale metabolic model of Pseudoflavonifractor capillosus (metagenomic species pangenome msp_1584). It holds 12 reactions.
The model file names no subsystems; reactions are grouped by the subsystem or pathway that their identifiers have in BiGG, VMH, KEGG or MetaCyc, so a group may be only a fragment of its pathway.

1. L-Tyrosine:2-oxoglutarate aminotransferase (rxn00527), EC 2.6.1.1, 2.6.1.1, 2.6.1.9, 2.6.1.5, 2.6.1.57, 2.6.1.9
   2-Oxoglutarate + L-Tyrosine <-> L-Glutamate + p-hydroxyphenylpyruvate  (cytosol)

2. Chorismate hydroxymutase (rxn01258), EC 5.4.4.2, 5.4.99.6
   Chorismate <-> Isochorismate  (cytosol)

3. 2-succinyl-5-enolpyruvyl-6-hydroxy-3-cyclohexene-1-carboxylate (rxn11702), EC 2.2.1.9
   2-Oxoglutarate + H+ + Isochorismate -> CO2 + 2-Succinyl-5-enolpyruvyl-6-hydroxy-3-cyclohexene-1-carboxylate  (cytosol)

4. 2-succinyl-6-hydroxy-2,4-cyclohexadiene-1-carboxylate synthase (rxn11703), EC 4.2.99.20
   2-Succinyl-5-enolpyruvyl-6-hydroxy-3-cyclohexene-1-carboxylate -> Pyruvate + SHCHC  (cytosol)

5. O-succinylbenzoate-CoA synthase (rxn02832), EC 4.2.1.-, 4.2.1.113
   SHCHC -> H2O + Succinylbenzoate  (cytosol)

6. O-Succinylbenzoate:CoA ligase (AMP-forming) (rxn02831), EC 6.2.1.26
   ATP + CoA + H+ + Succinylbenzoate -> PPi + AMP + Succinylbenzoyl-CoA  (cytosol)

7. 2-octaprenyl-6-hydroxyphenol methylase (rxn03395), EC 2.1.1.64
   S-Adenosyl-L-methionine + 2-Octaprenyl-6-hydroxyphenol -> S-Adenosyl-homocysteine + H+ + 2-Octaprenyl-6-methoxyphenol  (cytosol)

8. 3-demethylubiquinone-9 3-o-methyltransferase (rxn11946), EC 2.1.1.64
   S-Adenosyl-L-methionine + 2-Octaprenyl-3-methyl-5-hydroxy-6-methoxy-1,4-benzoquinone <-> S-Adenosyl-homocysteine + Ubiquinone-8  (cytosol)

9. S-adenosyl-L-methionine:3-polyprenylcatechol 1-O-methyltransferase (rxn14029), EC 2.1.1.-
   S-Adenosyl-L-methionine + 3-Polyprenylcatechol <-> S-Adenosyl-homocysteine + 2-Polyprenyl-6-methoxyphenol  (cytosol)

10. rxn03397, EC 2.1.1.-
   S-Adenosyl-L-methionine + 2-Octaprenyl-6-methoxy-1,4-benzoquinone -> S-Adenosyl-homocysteine + H+ + 2-Octaprenyl-3-methyl-6-methoxy-1,4-benzoquinone  (cytosol)

11. rxn04674, EC 2.1.1.-
   S-Adenosyl-L-methionine + Demethylphylloquinone -> S-Adenosyl-homocysteine + H+ + Vitamin K1  (cytosol)

12. s-adenosylmethione:2-demethylmenaquinol methyltransferase (rxn06831), EC 2.1.1.-
   S-Adenosyl-L-methionine + H+ + 2dmmq7 -> S-Adenosyl-homocysteine + mql7  (cytosol)